# Biosynthesis of secondary metabolites - Ottowia sp. oral taxon 894 (part 2 of 2)
KEGG pathway oto01110
Organism: Ottowia sp. oral taxon 894 (Prokaryotes > Bacteria > Betaproteobacteria > Ottowia)
Derived from the reference map by orthology, which does not show that the pathway is active here.

## Further reactions
Anthraniloyl-CoA <=> 2-Methylquinolin-4-ol. Anthraniloyl-CoA + 2 Malonyl-CoA <=> 2-Methylquinolin-4-ol + 3 CO2 + 3 CoA (R12049, EC 2.3.1.-). Catalysed by acyl carrier protein: ADJ79_05085, ADJ79_09680.
Indoleglycerol phosphate <=> Indole. Indoleglycerol phosphate <=> Indole + D-Glyceraldehyde 3-phosphate (R02340, EC 4.2.1.20). Catalysed by tryptophan synthase alpha chain: ADJ79_01725; tryptophan synthase beta chain: ADJ79_01735.
L-Methionine <=> S-Adenosyl-L-methionine. Orthophosphate + Diphosphate + S-Adenosyl-L-methionine <=> ATP + L-Methionine + H2O (R00177, EC 2.5.1.6). Catalysed by S-adenosylmethionine synthetase: ADJ79_04430.
Prephenate <=> L-Arogenate. Oxaloacetate + L-Arogenate <=> L-Aspartate + Prephenate (R01731, EC 2.6.1.57). Catalysed by aromatic-amino-acid transaminase: ADJ79_11095.
L-Arogenate <=> L-Phenylalanine. L-Arogenate <=> L-Phenylalanine + H2O + CO2 (R00691, EC 4.2.1.51). Catalysed by chorismate mutase / prephenate dehydratase: ADJ79_04580.
L-Glutamate + L-Cysteine => gamma-L-Glutamyl-L-cysteine. ATP + L-Glutamate + L-Cysteine <=> ADP + Orthophosphate + gamma-L-Glutamyl-L-cysteine (R00894, EC 6.3.2.2). Catalysed by glutamate---cysteine ligase: ADJ79_01040, ADJ79_06880.
trans,trans-Farnesyl diphosphate <=> di-trans,poly-cis-Undecaprenyl diphosphate. trans,trans-Farnesyl diphosphate + 8 Isopentenyl diphosphate <=> di-trans,poly-cis-Undecaprenyl diphosphate + 8 Diphosphate (R06447, EC 2.5.1.31). Catalysed by undecaprenyl diphosphate synthase: ADJ79_01630.
trans,trans-Farnesyl diphosphate <=> all-trans-Octaprenyl diphosphate. trans,trans-Farnesyl diphosphate + 5 Isopentenyl diphosphate <=> all-trans-Octaprenyl diphosphate + 5 Diphosphate (R09248, EC 2.5.1.90). Catalysed by octaprenyl-diphosphate synthase: ADJ79_10000.
S-Farnesyl protein <=> Protein C-terminal S-farnesyl-L-cysteine. S-Farnesyl protein + H2O <=> Protein C-terminal S-farnesyl-L-cysteine + Peptide (R09845, EC 3.4.24.84). Catalysed by STE24 endopeptidase: ADJ79_11270.
Acyl-carrier protein + Malonyl-CoA <=> Malonyl-[acyl-carrier protein]. Malonyl-CoA + Acyl-carrier protein <=> CoA + Malonyl-[acyl-carrier protein] (R01626, EC 2.3.1.39). Catalysed by [acyl-carrier-protein] S-malonyltransferase: ADJ79_05095.
Acetyl-CoA <=> Malonyl-CoA. ATP + Acetyl-CoA + HCO3- <=> ADP + Orthophosphate + Malonyl-CoA (R00742, EC 6.4.1.2). Catalysed by acetyl-CoA carboxylase, biotin carboxylase subunit: ADJ79_12550; acetyl-CoA carboxylase carboxyl transferase subunit alpha: ADJ79_01860; acetyl-CoA carboxylase carboxyl transferase subunit beta: ADJ79_01720; acetyl-CoA carboxylase biotin carboxyl carrier protein: ADJ79_12555; acetyl-CoA/propionyl-CoA/long-chain acyl-CoA carboxylase, biotin carboxylase, biotin carboxyl carrier protein: ADJ79_08610.
Malonyl-CoA <=> Dodecanoyl-[acyl-carrier protein]. Malonyl-CoA + Acetyl-CoA <=> Dodecanoyl-[acyl-carrier protein] (R11671). Catalysed by 3-oxoacyl-[acyl-carrier protein] reductase: fabG (ADJ79_03000), fabG (ADJ79_05090), fabG (ADJ79_07590); enoyl-[acyl-carrier protein] reductase I: ADJ79_09430; [acyl-carrier-protein] S-malonyltransferase: ADJ79_05095.
Pyruvate <=> Phosphoenolpyruvate. ATP + Pyruvate + H2O <=> AMP + Phosphoenolpyruvate + Orthophosphate (R00199, EC 2.7.9.2). Catalysed by pyruvate, water dikinase: ADJ79_12510.
Pyruvate <=> Phosphoenolpyruvate. ATP + Pyruvate <=> ADP + Phosphoenolpyruvate (R00200, EC 2.7.1.40). Catalysed by pyruvate kinase: ADJ79_05830.
Pyruvate <=> Acetyl-CoA. Pyruvate + CoA + NAD+ <=> Acetyl-CoA + CO2 + NADH + H+ (R00209, EC 1.2.1.104). Catalysed by pyruvate dehydrogenase E1 component: aceE (ADJ79_01685); dihydrolipoyl dehydrogenase: ADJ79_01705, ADJ79_10115.
4-Coumarate <=> 4-Hydroxystyrene. 4-Coumarate <=> 4-Hydroxystyrene + CO2 (R02952, EC 4.1.1.102). Catalysed by flavin prenyltransferase: ADJ79_02140.
L-Tyrosine <=> 3-(4-Hydroxyphenyl)pyruvate. L-Tyrosine + 2-Oxoglutarate <=> 3-(4-Hydroxyphenyl)pyruvate + L-Glutamate (R00734, EC 2.6.1.57, 2.6.1.9). Catalysed by histidinol-phosphate aminotransferase: ADJ79_00765, ADJ79_02415; aromatic-amino-acid transaminase: ADJ79_11095.
Dimethylallyl diphosphate <=> tRNA containing 6-isopentenyladenosine. Dimethylallyl diphosphate + tRNA adenine <=> Diphosphate + tRNA containing 6-isopentenyladenosine (R01122, EC 2.5.1.75). Catalysed by tRNA dimethylallyltransferase: ADJ79_00250.
Dimethylallyl diphosphate <=> 1-Hydroxy-2-methyl-2-butenyl 4-diphosphate. Dimethylallyl diphosphate + 2 Oxidized ferredoxin + H2O <=> 1-Hydroxy-2-methyl-2-butenyl 4-diphosphate + 2 Reduced ferredoxin + 2 H+ (R08210, EC 1.17.7.4). Catalysed by 4-hydroxy-3-methylbut-2-en-1-yl diphosphate reductase: ispH.
Menaquinone <=> Menaquinol. Menaquinone + H+ + NADH <=> Menaquinol + NAD+ (R02964, EC 1.6.5.2). Catalysed by NAD(P)H dehydrogenase (quinone): ADJ79_04535; NAD(P)H dehydrogenase (quinone): ADJ79_00010.
Isochorismate <=> Salicylate. Isochorismate <=> Salicylate + Pyruvate (R06602, EC 4.2.99.21). Catalysed by isochorismate pyruvate lyase: ADJ79_07435.
Phylloquinol <=> Phylloquinone. Phylloquinone + NADH + H+ <=> Phylloquinol + NAD+ (R03816, EC 1.6.5.2). Catalysed by NAD(P)H dehydrogenase (quinone): ADJ79_04535; NAD(P)H dehydrogenase (quinone): ADJ79_00010.
Diacetyl <=> (S)-Acetoin. Diacetyl + NADH + H+ <=> (S)-Acetoin + NAD+ (R09078, EC 1.1.1.304). Catalysed by meso-butanediol dehydrogenase / (S,S)-butanediol dehydrogenase / diacetyl reductase: ADJ79_05900.
L-Valine <=> 3-Methyl-2-oxobutanoic acid. L-Valine + Pyruvate <=> 3-Methyl-2-oxobutanoic acid + L-Alanine (R01215, EC 2.6.1.66). Catalysed by alanine-synthesizing transaminase: ADJ79_10365.
2-Oxoglutarate <=> Succinyl-CoA. 2-Oxoglutarate + CoA + NAD+ <=> Succinyl-CoA + CO2 + NADH + H+ (R08549, EC 1.2.1.105). Catalysed by 2-oxoglutarate dehydrogenase E1 component: sucA (ADJ79_10130); dihydrolipoyl dehydrogenase: ADJ79_01705, ADJ79_10115; 2-oxoglutarate dehydrogenase E2 component (dihydrolipoamide succinyltransferase): ADJ79_10125.
L-Glutamate <=> L-Glutamyl 5-phosphate. ATP + L-Glutamate <=> ADP + L-Glutamyl 5-phosphate (R00239, EC 2.7.2.11). Catalysed by glutamate 5-kinase: ADJ79_08200.
L-Glutamate <=> N-Acetyl-L-glutamate. Acetyl-CoA + L-Glutamate <=> CoA + N-Acetyl-L-glutamate (R00259, EC 2.3.1.1). Catalysed by glutamate N-acetyltransferase / amino-acid N-acetyltransferase: argJ (ADJ79_06105); amino-acid N-acetyltransferase: ADJ79_03210.
N-Acetyl-L-glutamate <=> N-Acetyl-L-glutamate 5-phosphate. ATP + N-Acetyl-L-glutamate <=> ADP + N-Acetyl-L-glutamate 5-phosphate (R02649, EC 2.7.2.8). Catalysed by acetylglutamate kinase: ADJ79_05790.
Uroporphyrinogen I <=> Coproporphyrinogen I. Uroporphyrinogen I <=> Coproporphyrinogen I + 4 CO2 (R04972, EC 4.1.1.37). Catalysed by uroporphyrinogen decarboxylase: ADJ79_09695.
3-Phospho-D-glycerate <=> 3-Phospho-D-glyceroyl phosphate. ATP + 3-Phospho-D-glycerate <=> ADP + 3-Phospho-D-glyceroyl phosphate (R01512, EC 2.7.2.3). Catalysed by phosphoglycerate kinase: ADJ79_05030.
3-Phospho-D-glycerate <=> 3-Phosphonooxypyruvate. 3-Phospho-D-glycerate + NAD+ <=> 3-Phosphonooxypyruvate + NADH + H+ (R01513, EC 1.1.1.95). Catalysed by D-3-phosphoglycerate dehydrogenase / 2-oxoglutarate reductase: ADJ79_10740.
L-Serine <=> Pyruvate. L-Serine <=> Pyruvate + Ammonia (R00220, EC 4.3.1.19). Catalysed by threonine dehydratase: ADJ79_08880.
L-Serine <=> O-Phospho-L-serine. O-Phospho-L-serine + H2O <=> L-Serine + Orthophosphate (R00582, EC 3.1.3.3). Catalysed by phosphoserine phosphatase: ADJ79_11795.
O-Phospho-L-serine <=> 3-Phosphonooxypyruvate. O-Phospho-L-serine + 2-Oxoglutarate <=> 3-Phosphonooxypyruvate + L-Glutamate (R04173, EC 2.6.1.52). Catalysed by phosphoserine aminotransferase: ADJ79_06475.
L-Cystathionine <=> L-Homocysteine. L-Cystathionine + H2O <=> L-Homocysteine + Ammonia + Pyruvate (R01286, EC 4.4.1.13). Catalysed by cysteine-S-conjugate beta-lyase: ADJ79_09480.
L-Homocysteine <=> L-Methionine. 5-Methyltetrahydrofolate + L-Homocysteine <=> Tetrahydrofolate + L-Methionine (R00946, EC 2.1.1.13). Catalysed by 5-methyltetrahydrofolate--homocysteine methyltransferase: ADJ79_03170, ADJ79_05755.
2-(2'-Methylthio)ethylmalic acid <=> 3-(2'-Methylthio)ethylmalic acid (R08620, EC 4.2.1.170). Catalysed by 3-isopropylmalate/(R)-2-methylmalate dehydratase large subunit: ADJ79_09075.
2-Oxo-5-methylthiopentanoic acid <=> Homomethionine. 2-Oxo-5-methylthiopentanoic acid + L-Amino acid <=> Homomethionine + 2-Oxo acid (R08622, EC 2.6.1.-). Catalysed by branched-chain amino acid aminotransferase: ADJ79_04815.
2-Phospho-D-glycerate <=> Phosphoenolpyruvate. 2-Phospho-D-glycerate <=> Phosphoenolpyruvate + H2O (R00658, EC 4.2.1.11). Catalysed by enolase 1/2/3: eno (ADJ79_09790).
2-Phospho-D-glycerate <=> 3-Phospho-D-glycerate (R01518, EC 5.4.2.11). Catalysed by 2,3-bisphosphoglycerate-dependent phosphoglycerate mutase: gpmA (ADJ79_09920); 2,3-bisphosphoglycerate-dependent phosphoglycerate mutase: ADJ79_06840.
Ammonia <=> L-Glutamine. L-Glutamine + H2O <=> L-Glutamate + Ammonia (R00256, EC 3.5.1.38, 6.3.5.5). Catalysed by carbamoyl-phosphate synthase large subunit: carB; carbamoyl-phosphate synthase small subunit: ADJ79_02430; glutamin-(asparagin-)ase: ADJ79_11650.
L-Proline <=> (S)-1-Pyrroline-5-carboxylate. L-Proline + NAD+ <=> (S)-1-Pyrroline-5-carboxylate + NADH + H+ (R01248, EC 1.5.1.2). Catalysed by pyrroline-5-carboxylate reductase: ADJ79_03445.
L-Proline <=> (S)-1-Pyrroline-5-carboxylate. L-Proline + NADP+ <=> (S)-1-Pyrroline-5-carboxylate + NADPH + H+ (R01251, EC 1.5.1.2). Catalysed by pyrroline-5-carboxylate reductase: ADJ79_03445.
ATP + Glycerol <=> ADP + sn-Glycerol 3-phosphate (R00847, EC 2.7.1.30). Catalysed by glycerol kinase: glpK (ADJ79_09830).
CDP-diacylglycerol <=> Phosphatidylserine. CDP-diacylglycerol + L-Serine <=> CMP + Phosphatidylserine (R01800, EC 2.7.8.8). Catalysed by CDP-diacylglycerol---serine O-phosphatidyltransferase: ADJ79_01150.
Phosphatidate <=> CDP-diacylglycerol. CTP + Phosphatidate <=> Diphosphate + CDP-diacylglycerol (R01799, EC 2.7.7.41). Catalysed by phosphatidate cytidylyltransferase: ADJ79_01625.
1,2-Diacyl-sn-glycerol <=> Phosphatidate. ATP + 1,2-Diacyl-sn-glycerol <=> ADP + Phosphatidate (R02240, EC 2.7.1.107). Catalysed by diacylglycerol kinase (ATP): ADJ79_05950.
Phosphatidylcholine <=> (9Z,12Z,15Z)-Octadecatrienoic acid. Phosphatidylcholine + H2O <=> 1-Acyl-sn-glycero-3-phosphocholine + (9Z,12Z,15Z)-Octadecatrienoic acid (R07859, EC 3.1.1.4). Catalysed by phospholipase A1/A2: ADJ79_06265.
Phosphatidylcholine <=> (9Z,12Z,15Z)-Octadecatrienoic acid. Phosphatidylcholine + H2O <=> 2-Acyl-sn-glycero-3-phosphocholine + (9Z,12Z,15Z)-Octadecatrienoic acid (R07860, EC 3.1.1.32). Catalysed by phospholipase A1/A2: ADJ79_06265.
ADP <=> ATP. ATP + NDP <=> ADP + Nucleoside triphosphate (R00331, EC 2.7.4.6). Catalysed by nucleoside-diphosphate kinase: ADJ79_04480.
L-Glutamate 5-semialdehyde <=> L-Glutamyl 5-phosphate. L-Glutamate 5-semialdehyde + Orthophosphate + NADP+ <=> L-Glutamyl 5-phosphate + NADPH + H+ (R03313, EC 1.2.1.41). Catalysed by glutamate-5-semialdehyde dehydrogenase: ADJ79_06875.
N-Acetyl-L-glutamate 5-semialdehyde <=> N-Acetyl-L-glutamate 5-phosphate. N-Acetyl-L-glutamate 5-semialdehyde + Orthophosphate + NADP+ <=> N-Acetyl-L-glutamate 5-phosphate + NADPH + H+ (R03443, EC 1.2.1.38). Catalysed by N-acetyl-gamma-glutamyl-phosphate reductase: ADJ79_06540.
sn-Glycerol 3-phosphate <=> Glycerone phosphate. sn-Glycerol 3-phosphate + NAD+ <=> Glycerone phosphate + NADH + H+ (R00842, EC 1.1.1.94). Catalysed by glycerol-3-phosphate dehydrogenase (NAD(P)+): ADJ79_03255.
sn-Glycerol 3-phosphate <=> Glycerone phosphate. sn-Glycerol 3-phosphate + NADP+ <=> Glycerone phosphate + NADPH + H+ (R00844, EC 1.1.1.94). Catalysed by glycerol-3-phosphate dehydrogenase (NAD(P)+): ADJ79_03255.
sn-Glycerol 3-phosphate <=> Glycerone phosphate. sn-Glycerol 3-phosphate + FAD <=> Glycerone phosphate + FADH2 (R00848, EC 1.1.5.3). Catalysed by glycerol-3-phosphate dehydrogenase: ADJ79_07445.
sn-Glycerol 3-phosphate <=> 1-Acyl-sn-glycerol 3-phosphate. Acyl phosphate + sn-Glycerol 3-phosphate <=> 1-Acyl-sn-glycerol 3-phosphate + Orthophosphate (R12241, EC 2.3.1.275). Catalysed by acyl phosphate:glycerol-3-phosphate acyltransferase: ADJ79_10505.
D-Ribulose 5-phosphate <=> D-Xylulose 5-phosphate (R01529, EC 5.1.3.1). Catalysed by ribulose-phosphate 3-epimerase: ADJ79_04360.
2-Polyprenyl-6-methoxy-1,4-benzoquinone <=> 2-Polyprenyl-3-methyl-6-methoxy-1,4-benzoquinone. 2-Polyprenyl-6-methoxy-1,4-benzoquinone + S-Adenosyl-L-methionine <=> 2-Polyprenyl-3-methyl-6-methoxy-1,4-benzoquinone + S-Adenosyl-L-homocysteine (R08774). Catalysed by demethylmenaquinone methyltransferase / 2-methoxy-6-polyprenyl-1,4-benzoquinol methylase: ADJ79_12160.
D-Fructose 6-phosphate <=> D-Fructose 1,6-bisphosphate. ATP + D-Fructose 6-phosphate <=> ADP + D-Fructose 1,6-bisphosphate (R00756, EC 2.7.1.11). Catalysed by ATP-dependent phosphofructokinase / diphosphate-dependent phosphofructokinase: ADJ79_03410.
D-Fructose 1,6-bisphosphate <=> Glycerone phosphate + D-Glyceraldehyde 3-phosphate (R01068, EC 4.1.2.13). Catalysed by fructose-bisphosphate aldolase, class I: ADJ79_05825.
D-Glyceraldehyde 3-phosphate <=> Glycerone phosphate (R01015, EC 5.3.1.1). Catalysed by triosephosphate isomerase (TIM): ADJ79_09555.
D-Glyceraldehyde 3-phosphate <=> 3-Phospho-D-glyceroyl phosphate. D-Glyceraldehyde 3-phosphate + Orthophosphate + NAD+ <=> 3-Phospho-D-glyceroyl phosphate + NADH + H+ (R01061, EC 1.2.1.12). Catalysed by glyceraldehyde 3-phosphate dehydrogenase (phosphorylating): ADJ79_05325.
D-Glyceraldehyde 3-phosphate + D-Fructose 6-phosphate <=> D-Erythrose 4-phosphate + D-Xylulose 5-phosphate. D-Fructose 6-phosphate + D-Glyceraldehyde 3-phosphate <=> D-Erythrose 4-phosphate + D-Xylulose 5-phosphate (R01067, EC 2.2.1.1). Catalysed by transketolase: ADJ79_05320.
D-Glyceraldehyde 3-phosphate + Sedoheptulose 7-phosphate <=> D-Xylulose 5-phosphate + D-Ribose 5-phosphate. Sedoheptulose 7-phosphate + D-Glyceraldehyde 3-phosphate <=> D-Ribose 5-phosphate + D-Xylulose 5-phosphate (R01641, EC 2.2.1.1). Catalysed by transketolase: ADJ79_05320.
D-Ribose 5-phosphate <=> 5-Phospho-alpha-D-ribose 1-diphosphate. ATP + D-Ribose 5-phosphate <=> AMP + 5-Phospho-alpha-D-ribose 1-diphosphate (R01049, EC 2.7.6.1). Catalysed by ribose-phosphate pyrophosphokinase: ADJ79_07615.
D-Ribose 5-phosphate <=> D-Ribulose 5-phosphate (R01056, EC 5.3.1.6). Catalysed by ribose 5-phosphate isomerase A: ADJ79_10725.
D-Glyceraldehyde 3-phosphate + Sedoheptulose 7-phosphate <=> D-Erythrose 4-phosphate + D-Fructose 6-phosphate. Sedoheptulose 7-phosphate + D-Glyceraldehyde 3-phosphate <=> D-Erythrose 4-phosphate + D-Fructose 6-phosphate (R08575, EC 2.2.1.2). Catalysed by transaldolase: ADJ79_11400.
D-Fructose 6-phosphate <=> D-Fructose 1,6-bisphosphate. D-Fructose 1,6-bisphosphate + H2O <=> D-Fructose 6-phosphate + Orthophosphate (R00762, EC 3.1.3.11). Catalysed by fructose-1,6-bisphosphatase I: ADJ79_02975.
D-Fructose 6-phosphate <=> D-Fructose 1,6-bisphosphate. Diphosphate + D-Fructose 6-phosphate <=> Orthophosphate + D-Fructose 1,6-bisphosphate (R00764, EC 2.7.1.90). Catalysed by ATP-dependent phosphofructokinase / diphosphate-dependent phosphofructokinase: ADJ79_03410.
L-2-Aminoadipate <=> 2-Oxoadipate. L-2-Aminoadipate + 2-Oxoglutarate <=> 2-Oxoadipate + L-Glutamate (R01939, EC 2.6.1.39). Catalysed by 2-aminoadipate transaminase: ADJ79_03875.
2-Oxoadipate <=> Glutaryl-CoA. 2-Oxoadipate + CoA + NAD+ <=> Glutaryl-CoA + CO2 + NADH + H+ (R01933, EC 1.2.1.-). Catalysed by dihydrolipoyl dehydrogenase: ADJ79_01705, ADJ79_10115; 2-oxoglutarate dehydrogenase E2 component (dihydrolipoamide succinyltransferase): ADJ79_10125.
Indole <=> L-Tryptophan. L-Serine + Indole <=> L-Tryptophan + H2O (R00674, EC 4.2.1.20). Catalysed by tryptophan synthase alpha chain: ADJ79_01725; tryptophan synthase beta chain: ADJ79_01735.
L-Arginine <=> Agmatine. L-Arginine <=> Agmatine + CO2 (R00566, EC 4.1.1.19). Catalysed by arginine decarboxylase: ADJ79_09330.
Propanoyl-CoA <=> (S)-Methylmalonyl-CoA. ATP + Propanoyl-CoA + HCO3- <=> ADP + Orthophosphate + (S)-Methylmalonyl-CoA (R01859, EC 6.4.1.3). Catalysed by propionyl-CoA carboxylase alpha subunit: ADJ79_00080; propionyl-CoA carboxylase beta subunit: ADJ79_00075; acetyl-CoA/propionyl-CoA/long-chain acyl-CoA carboxylase, biotin carboxylase, biotin carboxyl carrier protein: ADJ79_08610.
Prephenate <=> 3-(4-Hydroxyphenyl)pyruvate. Prephenate + NAD+ <=> 3-(4-Hydroxyphenyl)pyruvate + CO2 + NADH + H+ (R01728, EC 1.3.1.12). Catalysed by prephenate dehydrogenase: ADJ79_04575.
Isocitrate <=> Oxalosuccinate. Isocitrate + NADP+ <=> Oxalosuccinate + NADPH + H+ (R01899, EC 1.1.1.42). Catalysed by isocitrate dehydrogenase: ADJ79_02050.
Oxalosuccinate <=> 2-Oxoglutarate. Oxalosuccinate <=> 2-Oxoglutarate + CO2 (R00268, EC 1.1.1.42). Catalysed by isocitrate dehydrogenase: ADJ79_02050.
(S)-Malate <=> Fumarate. (S)-Malate <=> Fumarate + H2O (R01082, EC 4.2.1.2). Catalysed by fumarate hydratase, class II: ADJ79_00130.
alpha-D-Glucose 6-phosphate <=> beta-D-Glucose 6-phosphate (R02739, EC 5.3.1.9). Catalysed by glucose-6-phosphate isomerase: ADJ79_11395.
alpha-D-Glucose 6-phosphate <=> beta-D-Fructose 6-phosphate (R02740, EC 5.3.1.9). Catalysed by glucose-6-phosphate isomerase: ADJ79_11395.
alpha-D-Glucose 6-phosphate <=> D-Fructose 6-phosphate (R13199, EC 5.3.1.9). Catalysed by glucose-6-phosphate isomerase: ADJ79_11395.
D-Glucose 6-phosphate <=> D-Fructose 6-phosphate (R00771, EC 5.3.1.9). Catalysed by glucose-6-phosphate isomerase: ADJ79_11395.
L-Homoserine <=> O-Succinyl-L-homoserine. Succinyl-CoA + L-Homoserine <=> CoA + O-Succinyl-L-homoserine (R01777, EC 2.3.1.46). Catalysed by homoserine O-acetyltransferase/O-succinyltransferase: metX (ADJ79_05665).
Succinate <=> Succinyl-CoA. ATP + Succinate + CoA <=> ADP + Orthophosphate + Succinyl-CoA (R00405, EC 6.2.1.5). Catalysed by succinyl-CoA synthetase alpha subunit: ADJ79_06550; succinyl-CoA synthetase beta subunit: sucC (ADJ79_06545).
Succinate <=> Fumarate. Quinone + Succinate <=> Hydroquinone + Fumarate (R02164, EC 1.3.5.1). Catalysed by succinate dehydrogenase flavoprotein subunit: ADJ79_02185; succinate dehydrogenase iron-sulfur subunit: sdhB (ADJ79_02190); succinate dehydrogenase cytochrome b subunit: ADJ79_02175; succinate dehydrogenase membrane anchor subunit: ADJ79_02180.
Succinate <=> Succinyl-CoA. Succinyl-CoA + Acetate <=> Acetyl-CoA + Succinate (R10343, EC 2.8.3.18). Catalysed by succinyl-CoA:acetate CoA-transferase: ADJ79_10775.
L-Threonine <=> Glycine. L-Threonine <=> Glycine + Acetaldehyde (R00751, EC 4.1.2.48). Catalysed by threonine aldolase: ADJ79_12745.
L-Threonine <=> 2-Oxobutanoate. L-Threonine <=> 2-Oxobutanoate + Ammonia (R00996, EC 4.3.1.19). Catalysed by threonine dehydratase: ADJ79_08880.
Fe-coproporphyrin III <=> Coproporphyrin III. Fe-coproporphyrin III + 2 H+ <=> Coproporphyrin III + Fe2+ (R11329, EC 4.99.1.9). Catalysed by protoporphyrin/coproporphyrin ferrochelatase: ADJ79_09945.
Aminofructose 6-phosphate <=> Iminoerythrose 4-phosphate. Aminofructose 6-phosphate + D-Ribose 5-phosphate <=> Iminoerythrose 4-phosphate + Sedoheptulose 7-phosphate (R06590, EC 2.2.1.1). Catalysed by transketolase: ADJ79_05320.
AMP <=> ADP. ATP + AMP <=> 2 ADP (R00127, EC 2.7.4.3). Catalysed by adenylate kinase: ADJ79_09505.
IMP <=> 1-(5'-Phosphoribosyl)-5-formamido-4-imidazolecarboxamide. IMP + H2O <=> 1-(5'-Phosphoribosyl)-5-formamido-4-imidazolecarboxamide (R01127, EC 3.5.4.10). Catalysed by phosphoribosylaminoimidazolecarboxamide formyltransferase / IMP cyclohydrolase: purH (ADJ79_01195).
IMP <=> Xanthosine 5'-phosphate. IMP + NAD+ + H2O <=> Xanthosine 5'-phosphate + NADH + H+ (R01130, EC 1.1.1.205). Catalysed by IMP dehydrogenase: ADJ79_04290.
Xanthosine 5'-phosphate <=> Xanthosine. Xanthosine 5'-phosphate + H2O <=> Xanthosine + Orthophosphate (R02719, EC 3.1.3.5). Catalysed by 5'-nucleotidase: ADJ79_05480; 5'/3'-nucleotidase: ADJ79_05475.
L-Asparagine <=> L-Aspartate. L-Asparagine + H2O <=> L-Aspartate + Ammonia (R00485, EC 3.5.1.38). Catalysed by glutamin-(asparagin-)ase: ADJ79_11650.
Sulfate <=> Adenylyl sulfate. ATP + Sulfate <=> Diphosphate + Adenylyl sulfate (R00529, EC 2.7.7.4). Catalysed by sulfate adenylyltransferase subunit 1: ADJ79_03375; sulfate adenylyltransferase subunit 2: ADJ79_03370.
N-Acetylornithine <=> L-Ornithine. N-Acetylornithine + H2O <=> Acetate + L-Ornithine (R00669, EC 3.5.1.16). Catalysed by acetylornithine deacetylase: ADJ79_04605.
(S)-Lactate <=> Pyruvate. (S)-Lactate + NAD+ <=> Pyruvate + NADH + H+ (R00703, EC 1.1.1.27). Catalysed by L-lactate dehydrogenase: ADJ79_08815.
Ethanol <=> Acetaldehyde. Ethanol + NAD+ <=> Acetaldehyde + NADH + H+ (R00754, EC 1.1.1.1). Catalysed by S-(hydroxymethyl)glutathione dehydrogenase / alcohol dehydrogenase: ADJ79_06465.
5-Phosphoribosylamine <=> 5-Phospho-alpha-D-ribose 1-diphosphate. 5-Phosphoribosylamine + Diphosphate + L-Glutamate <=> L-Glutamine + 5-Phospho-alpha-D-ribose 1-diphosphate + H2O (R01072, EC 2.4.2.14). Catalysed by amidophosphoribosyltransferase: ADJ79_06395.
L-Leucine <=> 4-Methyl-2-oxopentanoate. L-Leucine + 2-Oxoglutarate <=> 4-Methyl-2-oxopentanoate + L-Glutamate (R01090, EC 2.6.1.42). Catalysed by branched-chain amino acid aminotransferase: ADJ79_04815.
Butanoyl-CoA <=> Crotonoyl-CoA. Butanoyl-CoA + FAD <=> FADH2 + Crotonoyl-CoA (R01175, EC 1.3.8.1). Catalysed by butyryl-CoA dehydrogenase: ADJ79_08040.
Apo-[acyl-carrier protein] <=> Acyl-carrier protein. CoA + Apo-[acyl-carrier protein] <=> Adenosine 3',5'-bisphosphate + Acyl-carrier protein (R01625, EC 2.7.8.7). Catalysed by holo-[acyl-carrier protein] synthase: ADJ79_01020.
N-Acetylornithine <=> N-Acetyl-L-glutamate 5-semialdehyde. N-Acetylornithine + 2-Oxoglutarate <=> N-Acetyl-L-glutamate 5-semialdehyde + L-Glutamate (R02283, EC 2.6.1.11). Catalysed by acetylornithine/N-succinyldiaminopimelate aminotransferase: ADJ79_02565.
(R,R)-Butane-2,3-diol <=> (R)-Acetoin. (R,R)-Butane-2,3-diol + NAD+ <=> (R)-Acetoin + NADH + H+ (R02946, EC 1.1.1.4). Catalysed by meso-butanediol dehydrogenase / (S,S)-butanediol dehydrogenase / diacetyl reductase: ADJ79_05900.
(S)-3-Hydroxybutanoyl-CoA <=> Crotonoyl-CoA. (S)-3-Hydroxybutanoyl-CoA <=> Crotonoyl-CoA + H2O (R03026, EC 4.2.1.17). Catalysed by enoyl-CoA hydratase: ADJ79_06830.
(S)-2-Methylbutanoyl-CoA <=> 2-Methylbut-2-enoyl-CoA. (S)-2-Methylbutanoyl-CoA + Acceptor <=> 2-Methylbut-2-enoyl-CoA + Reduced acceptor (R03172, EC 1.3.8.1). Catalysed by butyryl-CoA dehydrogenase: ADJ79_08040.
(S,S)-Butane-2,3-diol <=> (S)-Acetoin. (S,S)-Butane-2,3-diol + NAD+ <=> (S)-Acetoin + NADH + H+ (R03707, EC 1.1.1.76). Catalysed by meso-butanediol dehydrogenase / (S,S)-butanediol dehydrogenase / diacetyl reductase: ADJ79_05900.
5-Phosphoribosylamine <=> 5'-Phosphoribosylglycinamide. ATP + 5-Phosphoribosylamine + Glycine <=> ADP + Orthophosphate + 5'-Phosphoribosylglycinamide (R04144, EC 6.3.4.13). Catalysed by phosphoribosylamine---glycine ligase: ADJ79_03805.
5'-Phosphoribosylglycinamide <=> 5'-Phosphoribosyl-N-formylglycinamide. 10-Formyltetrahydrofolate + 5'-Phosphoribosylglycinamide <=> Tetrahydrofolate + 5'-Phosphoribosyl-N-formylglycinamide (R04325, EC 2.1.2.2). Catalysed by phosphoribosylglycinamide formyltransferase 1: ADJ79_01670.
5'-Phosphoribosyl-N-formylglycinamide <=> 2-(Formamido)-N1-(5'-phosphoribosyl)acetamidine. ATP + 5'-Phosphoribosyl-N-formylglycinamide + L-Glutamine + H2O <=> ADP + Orthophosphate + 2-(Formamido)-N1-(5'-phosphoribosyl)acetamidine + L-Glutamate (R04463, EC 6.3.5.3). Catalysed by phosphoribosylformylglycinamidine synthase: ADJ79_01445.
2-(Formamido)-N1-(5'-phosphoribosyl)acetamidine <=> Aminoimidazole ribotide. ATP + 2-(Formamido)-N1-(5'-phosphoribosyl)acetamidine <=> ADP + Orthophosphate + Aminoimidazole ribotide (R04208, EC 6.3.3.1). Catalysed by phosphoribosylformylglycinamidine cyclo-ligase: ADJ79_12540.
Aminoimidazole ribotide <=> 5-Carboxyamino-1-(5-phospho-D-ribosyl)imidazole. ATP + Aminoimidazole ribotide + HCO3- <=> ADP + Orthophosphate + 5-Carboxyamino-1-(5-phospho-D-ribosyl)imidazole (R07404, EC 6.3.4.18). Catalysed by 5-(carboxyamino)imidazole ribonucleotide synthase: ADJ79_06935.
5-Carboxyamino-1-(5-phospho-D-ribosyl)imidazole <=> 1-(5-Phospho-D-ribosyl)-5-amino-4-imidazolecarboxylate (R07405, EC 5.4.99.18). Catalysed by 5-(carboxyamino)imidazole ribonucleotide mutase: ADJ79_07415.
1-(5-Phospho-D-ribosyl)-5-amino-4-imidazolecarboxylate <=> 1-(5'-Phosphoribosyl)-5-amino-4-(N-succinocarboxamide)-imidazole. ATP + 1-(5-Phospho-D-ribosyl)-5-amino-4-imidazolecarboxylate + L-Aspartate <=> ADP + Orthophosphate + 1-(5'-Phosphoribosyl)-5-amino-4-(N-succinocarboxamide)-imidazole (R04591, EC 6.3.2.6). Catalysed by phosphoribosylaminoimidazole-succinocarboxamide synthase: ADJ79_06580.
1-(5'-Phosphoribosyl)-5-amino-4-(N-succinocarboxamide)-imidazole <=> 1-(5'-Phosphoribosyl)-5-amino-4-imidazolecarboxamide. 1-(5'-Phosphoribosyl)-5-amino-4-(N-succinocarboxamide)-imidazole <=> Fumarate + 1-(5'-Phosphoribosyl)-5-amino-4-imidazolecarboxamide (R04559, EC 4.3.2.2). Catalysed by adenylosuccinate lyase: ADJ79_04270.
1-(5'-Phosphoribosyl)-5-amino-4-imidazolecarboxamide <=> 1-(5'-Phosphoribosyl)-5-formamido-4-imidazolecarboxamide. 10-Formyltetrahydrofolate + 1-(5'-Phosphoribosyl)-5-amino-4-imidazolecarboxamide <=> Tetrahydrofolate + 1-(5'-Phosphoribosyl)-5-formamido-4-imidazolecarboxamide (R04560, EC 2.1.2.3). Catalysed by phosphoribosylaminoimidazolecarboxamide formyltransferase / IMP cyclohydrolase: purH.
(2S,3S)-3-Hydroxy-2-methylbutanoyl-CoA <=> 2-Methylbut-2-enoyl-CoA. (2S,3S)-3-Hydroxy-2-methylbutanoyl-CoA <=> 2-Methylbut-2-enoyl-CoA + H2O (R04204, EC 4.2.1.17). Catalysed by enoyl-CoA hydratase: ADJ79_06830.
2-Octaprenyl-6-methoxy-1,4-benzoquinone <=> 2-Octaprenyl-3-methyl-6-methoxy-1,4-benzoquinone. 2-Octaprenyl-6-methoxy-1,4-benzoquinone + S-Adenosyl-L-methionine <=> 2-Octaprenyl-3-methyl-6-methoxy-1,4-benzoquinone + S-Adenosyl-L-homocysteine (R04990). Catalysed by demethylmenaquinone methyltransferase / 2-methoxy-6-polyprenyl-1,4-benzoquinol methylase: ADJ79_12160.
2-Octaprenyl-3-methyl-5-hydroxy-6-methoxy-1,4-benzoquinone <=> Ubiquinone-8. 2-Octaprenyl-3-methyl-5-hydroxy-6-methoxy-1,4-benzoquinone + S-Adenosyl-L-methionine <=> Ubiquinone-8 + S-Adenosyl-L-homocysteine (R05614, EC 2.1.1.64). Catalysed by 2-polyprenyl-6-hydroxyphenyl methylase / 3-demethylubiquinone-9 3-methyltransferase: ADJ79_05650.
meso-2,3-Butanediol <=> (R)-Acetoin. meso-2,3-Butanediol + NAD+ <=> (R)-Acetoin + NADH + H+ (R10505, EC 1.1.1.-). Catalysed by meso-butanediol dehydrogenase / (S,S)-butanediol dehydrogenase / diacetyl reductase: ADJ79_05900.
Very-long-chain acyl-CoA <=> Very-long-chain alpha-carboxyacyl-CoA. ATP + Very-long-chain acyl-CoA + HCO3- <=> ADP + Orthophosphate + Very-long-chain alpha-carboxyacyl-CoA (R13256, EC 6.4.1.-). Catalysed by acetyl-CoA/propionyl-CoA/long-chain acyl-CoA carboxylase, biotin carboxylase, biotin carboxyl carrier protein: ADJ79_08610.
UDP-glucose <=> D-Glucose 1-phosphate. UTP + D-Glucose 1-phosphate <=> Diphosphate + UDP-glucose (R00289, EC 2.7.7.9). Catalysed by UTP--glucose-1-phosphate uridylyltransferase: ADJ79_03415.
Prephytoene diphosphate <=> all-trans-Phytoene + Diphosphate (R07270, EC 2.5.1.32). Catalysed by 15-cis-phytoene synthase: ADJ79_01145.
Enzyme N6-(dihydrolipoyl)lysine + NAD+ <=> Enzyme N6-(lipoyl)lysine + NADH + H+ (R07618, EC 1.8.1.4). Catalysed by dihydrolipoyl dehydrogenase: ADJ79_01705, ADJ79_10115.

## Other genes on the map
ADJ79_08420: phosphate acyltransferase [K03621; EC 2.3.1.274]
ADJ79_02130: sterol-binding protein [K24843]

## Modules complete in this genome
Valine/isoleucine biosynthesis, pyruvate => valine / 2-oxobutanoate => isoleucine (M00019)
Cysteine biosynthesis, serine => cysteine (M00021)
Tryptophan biosynthesis, chorismate => tryptophan (M00023)
Phenylalanine biosynthesis, chorismate => phenylpyruvate => phenylalanine (M00024)
Histidine biosynthesis, PRPP => histidine (M00026)
Threonine biosynthesis, aspartate => homoserine => threonine (M00018)
Heme biosynthesis, plants and bacteria, glutamate => heme (M00121)
Leucine biosynthesis, 2-oxoisovalerate => 2-oxoisocaproate (M00432)
dTDP-L-Rha biosynthesis, Glc-1P => dTDP-L-Rha (M00793)
